AGORA2 Klebsiella pneumoniae subsp pneumoniae ST258 K26BO: Nucleotide sugar metabolism
Organism: Klebsiella pneumoniae subsp pneumoniae ST258 K26BO
6 reactions and 16 genes.
Reactions are grouped by the subsystem they have in other AGORA2 strains.

- D-Glucose 1-phosphate + GTP + proton -> GDP-glucose + Diphosphate in the cytoplasm. GTP:alpha-D-glucose-1-phosphate guanylyltransferase, encoded by BN426_RS20900 or WP_002898180.1.
- CDP-3,6-dideoxy-D-glucose <-> CDP-3,6-dideoxy-D-mannose in the cytoplasm. CDP-3,6-dideoxy-D-glucose 2-epimerase, encoded by BN426_RS21910.
- ADP + D-Glucose 1-phosphate + proton <-> ADP alpha-D-glucoside(2-) + hydrogenphosphate in the cytoplasm. ADP:glucose-1-phosphate adenylyltransferase, encoded by WP_002915159.1.
- dTTP + D-Glucose 1-phosphate + proton -> dTDP-glucose(2-) + Diphosphate in the cytoplasm. Glucose-1-Phosphate Thymidylyltransferase (EC 2.7.7.24), encoded by BN426_RS21895 or WP_002883307.1 or BN426_RS01540 or WP_004152486.1.
- dTDP-glucose(2-) -> dTDP-4-dehydro-6-deoxy-alpha-D-glucose(2-) + Water in the cytoplasm. DTDPglucose 4, 6-Dehydratase (EC 4.2.1.46), encoded by BN426_RS01580 or WP_002883303.1 or BN426_RS01560 or WP_004152487.1 or BN426_RS01535 or BN426_RS21900.
- ATP + alpha-D-Ribose 5-phosphate <-> ADP + proton + D-Ribose 1,5-bisphosphate in the cytoplasm. ATP:D-ribose-5-phosphate 1-phosphotransferase, encoded by WP_002910100.1 or BN426_RS23655.